Sphingolipid metabolism in Escherichia coli O104 H4 str 11 02030
Subsystem of AGORA2 Escherichia coli O104 H4 str 11 02030, a genome-scale metabolic model of Escherichia coli O104 H4 str 11 02030, version 2.01. It holds 13 reactions and 7 genes.

reaction | equation | compartment | EC | gene rule | PMID
N-Acetyl-D-galactosaminyl-(N-acetylneuraminyl)-D-galactosyl-D-glucosylceramide Hydrolase | N-Acetyl-D-galactosaminyl-1,4-beta-N-acetylneuraminyl-2,3-alpha-D- galactosyl-1,4-beta-D-glucosylceramide + H2O <=> N-acetylneuraminate + GA2 | cytosol | - | WP_000871517.1 | -
(N-Acetylneuraminyl)-D-galactosyl-D-glucosylceramide hydrolase | beta-D-Galactosyl-1,4-beta-D-glucosylceramide + N-acetylneuraminate <=> alpha-N-acetylneuraminosyl-(2->3)-beta-D-galactosyl-(1->4)-beta-D-glucosylceramide(1-) + H2O | cytosol | - | WP_000871517.1 | -
beta-D-Galactosyl-1,4-beta-D-glucosylceramide galactohydrolase | beta-D-Galactosyl-1,4-beta-D-glucosylceramide + H2O <=> D-Galactose + D-glucosyl-N-acylsphingosine | cytosol | - | BAE56_RS18120 | -
beta-D-Galactosyl-1,4-beta-D-glucosylceramide galactohydrolase | beta-D-Galactosyl-1,4-beta-D-glucosylceramide + H2O <=> beta D-Galactose + D-glucosyl-N-acylsphingosine | cytosol | - | BAE56_RS18120 | -
Phosphatidate Phosphatase | ceramide 1-phosphate(2-) + H2O => N-acylsphingosine + phosphate | cytosol | 3.1.3.4 | WP_001299673.1 | -
Sphingomyelin Synthase (Homo Sapiens) | N-acylsphingosine + Phosphatidylcholine => diglyceride + sphingomyelin betaine | cytosol | - | WP_000461657.1 | -
Sphingomyelin Phosphodiesterase | H2O + sphingomyelin betaine => choline phosphate(1-) + N-acylsphingosine + H+ | cytosol | 3.1.4.12 | BAE56_RS15170 | -
S-Adenosyl-L-Methionine:Phosphodimethylethanolamine N-Methyltransferase | Phosphodimethylethanolamine + S-Adenosyl-L-methionine <=> S-Adenosyl-L-homocysteine + choline phosphate(1-) | cytosol | 2.1.1.103 | WP_000139040.1 | -
S-Adenosyl-L-Methionine:Methylethanolamine Phosphate N-Methyltransferase | N-methylethanolaminium phosphate(1-) + S-Adenosyl-L-methionine <=> Phosphodimethylethanolamine + S-Adenosyl-L-homocysteine + 2 H+ | cytosol | 2.1.1.103 | WP_000139040.1 | -
Phosphatidate Phosphatase | H2O + sphingosine 1-phosphate(1-) => phosphate + sphingosine(1+) | cytosol | 3.1.3.4 | WP_001299673.1 | -
Sialidase, Cytosol (Neu2) | N-acetylneuraminosyl-D-galactosyl-N-acetyl-D-galactosaminyl-(N-acetylneuraminosyl)-D-galactosyl-D-glucosylceramide dianion + H2O => N-acetylneuraminate + ganglioside GM1 | cytosol | - | WP_000871517.1 | -
Serine C-Palmitoyltransferase | H+ + Palmitoyl-CoA (n-C16:0CoA) + L-serine => (2S)-1-hydroxy-3-oxooctadecan-2-aminium + CO2 + CoA | cytosol | 2.3.1.50 | WP_000184831.1 | -
3-Sn-Phosphatidate Phosphohydrolase Sphingolipid Metabolism | H2O + (2S,3R)-2-azaniumyl-3-hydroxyoctadecyl phosphate => phosphate + sphinganine(1+) | cytosol | 3.1.3.4 | WP_001299673.1 | -

Genes: WP_000871517.1, BAE56_RS18120, WP_001299673.1, BAE56_RS15170, WP_000184831.1, WP_000461657.1, WP_000139040.1